Glycolysis/gluconeogenesis in Salmonella enterica subsp enterica serovar Typhimurium str ST1660 06
Subsystem of AGORA2 Salmonella enterica subsp enterica serovar Typhimurium str ST1660 06, a genome-scale metabolic model of Salmonella enterica subsp enterica serovar Typhimurium str ST1660 06, version 2.01. It holds 37 reactions and 62 genes.

1. 6-phospho-beta-glucosidase (6PHBG), EC 3.2.1.86
   H2O + Salicin 6-phosphate => 2-(Hydroxymethyl)phenol + D-Glucose 6-phosphate  (cytosol)
   Genes: AX02_RS20325 or WP_001230141.1 or WP_001270489.1 or WP_000078785.1

2. alpha-D-Glucose 6-phosphate ketol-isomerase (G6PI), EC 5.3.1.9
   D-Glucose 6-phosphate <=> beta-D-glucose 6-phosphate  (cytosol)
   Genes: WP_000790037.1 or AX02_RS01785

3. beta-D-Glucose 6-phosphate ketol-isomerase (G6PI3), EC 5.3.1.9
   beta-D-glucose 6-phosphate <=> D-Fructose 6-phosphate  (cytosol)
   Genes: WP_000790037.1 or AX02_RS01785

4. Phosphofructokinase (PFK), EC 2.7.1.11
   ATP + D-Fructose 6-phosphate => ADP + D-Fructose 1,6-bisphosphate + H+  (cytosol)
   Genes: 1141101.3.1158_23.peg or 1141101.3.4153_22.peg

5. Fructose-Bisphosphate Aldolase (FBA), EC 4.1.2.13
   D-Fructose 1,6-bisphosphate <=> Dihydroxyacetone phosphate + Glyceraldehyde 3-phosphate  (cytosol)
   Genes: 1141101.3.2056_4.peg or 1141101.3.3049_5.peg or 1141101.3.3801_5.peg

6. Triose-Phosphate Isomerase (TPI), EC 5.3.1.1
   Dihydroxyacetone phosphate <=> Glyceraldehyde 3-phosphate  (cytosol)
   Genes: 1141101.3.4174_45.peg

7. Glyceraldehyde-3-Phosphate Dehydrogenase (GAPD), EC 1.2.1.12, 1.2.1.59
   Glyceraldehyde 3-phosphate + NAD+ + phosphate <=> 3-Phospho-D-glyceroyl phosphate + H+ + NADH  (cytosol)

8. Acylphosphatase (ACYP), EC 3.6.1.7
   3-Phospho-D-glyceroyl phosphate + H2O => 3-Phospho-D-glycerate + H+ + phosphate  (cytosol)
   Genes: AX02_RS09365

9. Phosphoglycerate Kinase (PGK), EC 2.7.2.3
   3-Phospho-D-glycerate + ATP <=> 3-Phospho-D-glyceroyl phosphate + ADP  (cytosol)
   Genes: 1141101.3.3050_30.peg

10. Diphosphoglyceromutase (DPGM), EC 5.4.2.4
   3-Phospho-D-glyceroyl phosphate <=> 2,3-bisphosphonato-D-glycerate(5-) + H+  (cytosol)
   Genes: AX02_RS15120 or WP_001103643.1 or AX02_RS15225

11. Phosphoglycerate Mutase (PGM), EC 5.4.2.1, 5.4.2.11, 5.4.2.12
   D-Glycerate 2-phosphate <=> 3-Phospho-D-glycerate  (cytosol)
   Genes: 1141101.3.3718_34.peg or 1141101.3.4674_33.peg or 1141101.3.598_33.peg

12. Fructose-Bisphosphatase (FBP), EC 3.1.3.11
   D-Fructose 1,6-bisphosphate + H2O => D-Fructose 6-phosphate + phosphate  (cytosol)
   Genes: 1141101.3.4178_10.peg or 1141101.3.4488_8.peg

13. Glucose-6-Phosphate Isomerase (PGI), EC 5.3.1.9
   D-Glucose 6-phosphate <=> D-Fructose 6-phosphate  (cytosol)
   Genes: 1141101.3.4318_27.peg

14. Phosphoglucomutase (PGMT), EC 5.4.2.2, 5.4.2.5, 5.4.2.8
   D-Glucose 1-phosphate <=> D-Glucose 6-phosphate  (cytosol)
   Genes: AX02_RS07475

15. Salicin 6 phosphate glucohydrolase (6PHBG2), EC 3.2.1.86
   H2O + Salicin 6-phosphate => 2-(Hydroxymethyl)phenol + beta-D-glucose 6-phosphate  (cytosol)
   Genes: (AX02_RS20325 or WP_001230141.1 or WP_001270489.1 or WP_000078785.1) or (WP_000078785.1 or WP_001270489.1 or AX02_RS20325 or WP_001230141.1)

16. Arbutin 6-phosphate glucohydrolase (AB6PGH), EC 3.2.1.86
   Arbutin 6-phosphate + H2O => D-Glucose 6-phosphate + Hydroquinone  (cytosol)
   Genes: WP_000078785.1 or WP_001270489.1 or WP_001230141.1 or AX02_RS20325

17. Arbutin 6-phosphate glucohydrolase (AB6PGH2), EC 3.2.1.86
   Arbutin 6-phosphate + H2O => beta-D-glucose 6-phosphate + Hydroquinone  (cytosol)
   Genes: (AX02_RS20325 or WP_001230141.1 or WP_000078785.1 or WP_001270489.1) or (WP_001230141.1 or AX02_RS20325 or WP_001270489.1 or WP_000078785.1)

18. alcohol dehydrogenase (ethanol) (ALCD2x), EC 1.1.1.1, 1.1.1.71
   Ethanol + NAD+ <=> Acetaldehyde + H+ + NADH  (cytosol)
   Genes: (WP_044815481.1 or WP_001058724.1 or AX02_RS12970 or AX02_RS03160 or WP_000864924.1 or AX02_RS11975) or (WP_000864924.1 or AX02_RS03160 or AX02_RS11975 or WP_044815481.1 or WP_001058724.1 or AX02_RS12970)

19. Aldehyde Dehydrogenase (Acetaldehyde, NAD) (ALDD2x), EC 1.2.1.3, 1.2.1.5
   Acetaldehyde + H2O + NAD+ => Acetate + 2 H+ + NADH  (cytosol)
   Genes: WP_001097680.1 or WP_000153505.1 or AX02_RS20755

20. Acetyl Coenzyme A Synthetase (ACS), EC 6.2.1.1
   Acetate + ATP + CoA => Acetyl-CoA + AMP + Diphosphate  (cytosol)
   Genes: AX02_RS02070 or WP_000083882.1

21. pyruvate dehydrogenase (dihydrolipoamide) reversible (PDHbr), EC 2.3.1.12
   S-Acetyldihydrolipoamide + CoA <=> Acetyl-CoA + dihydrolipoamide  (cytosol)
   Genes: AX02_RS04580

22. pyruvate dehydrogenase (dihydrolipoamide dehydrogenase) (PDHc), EC 1.8.1.4
   dihydrolipoamide + NAD+ => H+ + lipoamide + NADH  (cytosol)
   Genes: AX02_RS06765 or WP_000972957.1

23. Thiamin diphosphate carboxylase (THMPPC)
   Acetaldehyde + Thiamine diphosphate <=> Hydroxy ethyl Thiamin diphosphate  (cytosol)
   Genes: AX02_RS16825 or AX02_RS16825

24. aldehyde dehydrogenase D glyceraldehyde NAD (ALDD8x)
   D-Glyceraldehyde + H2O + NAD+ => D-glycerate + 2 H+ + NADH  (cytosol)
   Genes: WP_001097680.1 or WP_000153505.1 or AX02_RS20755

25. 6-phospho-beta-glucosidase (BGLA1), EC 3.2.1.86
   6-Phospho-beta-D-glucosyl-(1,4)-D-glucose + H2O => D-Glucose 6-phosphate + D-glucose  (cytosol)
   Genes: (WP_001230141.1 or AX02_RS20325 or WP_000078785.1 or WP_001270489.1) or (WP_001270489.1 or WP_000078785.1 or WP_001230141.1 or AX02_RS20325)

26. aldose 1-epimerase (glucose), reversible (GALM1r), EC 5.1.3.3
   beta D-glucose <=> D-glucose  (cytosol)
   Genes: (WP_001675468.1 or AX02_RS07880) or AX02_RS07895

27. Hexokinase (D-Glucose:ATP) (HEX1), EC 2.7.1.1, 2.7.1.2
   ATP + D-glucose => ADP + D-Glucose 6-phosphate + H+  (cytosol)
   Genes: AX02_RS16815 or WP_000170380.1

28. Enolase (ENO), EC 4.2.1.11
   D-Glycerate 2-phosphate <=> H2O + Phosphoenolpyruvate  (cytosol)
   Genes: 1141101.3.2917_3.peg

29. Pyruvate Kinase (PYK), EC 2.7.1.40
   ADP + H+ + Phosphoenolpyruvate => ATP + Pyruvate  (cytosol)
   Genes: 1141101.3.1209_36.peg or 1141101.3.1753_36.peg

30. L-Lactate Dehydrogenase (LDH_L), EC 1.1.1.27
   L-lactate + NAD+ <=> H+ + NADH + Pyruvate  (cytosol)
   Genes: AX02_RS23770 or AX02_RS23770

31. phosphoenolpyruvate synthase (PPS), EC 2.7.9.2
   ATP + H2O + Pyruvate => AMP + 2 H+ + Phosphoenolpyruvate + phosphate  (cytosol)
   Genes: AX02_RS10835 or WP_000069340.1

32. fructose-1-phosphate kinase (FRUK), EC 2.7.1.56
   ATP + D-Fructose 1-phosphate => ADP + D-Fructose 1,6-bisphosphate + H+  (cytosol)
   Genes: (unknown gene and (WP_000091249.1 or AX02_RS15760 or WP_001520582.1)) or (WP_001049367.1 or AX02_RS07885)

33. Glucose-1-phosphatase, irreversible (G1PPi)
   D-Glucose 1-phosphate + H2O => D-glucose + phosphate  (cytosol)
   Genes: WP_000965695.1 or AX02_RS09555

34. glucose-1-phosphate adenylyltransferase (GLGC), EC 2.7.7.27
   ATP + D-Glucose 1-phosphate + H+ => ADP alpha-D-glucoside(2-) + Diphosphate  (cytosol)
   Genes: unknown gene and (AX02_RS22925 or WP_000253995.1)

35. ATPD-glucose 6-phosphotransferase (HEXb), EC 2.7.1.1
   ATP + beta D-glucose => ADP + beta-D-glucose 6-phosphate + H+  (cytosol)
   Genes: WP_000170380.1 or AX02_RS16815

36. 3-Phospho-D-erythronate hydro-lyase (PEHL)
   3-Phospho-D-erythronate <=> H2O + Phosphoenol-4-deoxy-3-tetrulosonate  (cytosol)
   Genes: WP_001255561.1 or AX02_RS16300

37. Phosphofructokinase (PFK_2), EC 2.7.1.11
   ATP + D-Tagatose 6-phosphate => ADP + H+ + D-Tagatose 1,6-biphosphate  (cytosol)
   Genes: (unknown gene and (WP_000091249.1 or AX02_RS15760 or WP_001520582.1)) or AX02_RS00960 or (AX02_RS07885 or WP_001049367.1)